Glutathione metabolism in Coxiella burnetii RSA 331
Subsystem of 360115.5 (emmamglass/PATHGENN), a genome-scale metabolic model of Coxiella burnetii RSA 331. It holds 6 reactions and 6 genes.
The model file names no subsystems; reactions are grouped by the subsystem or pathway that their identifiers have in BiGG, VMH, KEGG or MetaCyc, so a group may be only a fragment of its pathway.
The model names genes by KEGG entries, such as mzh:Mzhil_1631. These are probably homologs, not this organism's own genes.

1. Glutathione Reductase (Nadph), EC 1.6.4.2, 1.8.1.7
   Oxidized glutathione + NADPH + H+ ⇌ NADP + 2 GSH  (cytosol)
   Genes: mzh:Mzhil_1631

2. Cytosol Aminopeptidase, EC 3.4.11.1, 3.4.11.2, 3.4.11.23
   R-S-Cysteinylglycine + H2O ⇌ R-S-Alanine + Glycine  (cytosol)
   Genes: cbs:COXBURSA331_A0445 or cbu:CBU_0572

3. L-cysteinylglycine dipeptidase, EC 3.4.11.1, 3.4.11.2, 3.4.11.23
   Cys-Gly + H2O ⇌ Glycine + L-Cysteine  (cytosol)
   Genes: cbs:COXBURSA331_A0445 or cbu:CBU_0572

4. Glutathione Synthase, EC 6.3.2.3
   ATP + Glycine + gamma-Glutamylcysteine → ADP + Phosphate + GSH + H+  (cytosol)
   Genes: cbs:COXBURSA331_A2078

5. Gamma-Glutamylcysteine Synthetase, EC 6.3.2.2
   ATP + L-Glutamate + L-Cysteine → gamma-Glutamylcysteine + ADP + Phosphate + H+  (cytosol)
   Genes: cbu:CBU_1874

6. Isocitrate Dehydrogenase (Nadp+), EC 1.1.1.42
   NADP + Isocitrate → NADPH + CO2 + 2-Oxoglutarate  (cytosol)
   Genes: cbs:COXBURSA331_A1349

Genes: mzh:Mzhil_1631, cbs:COXBURSA331_A0445, cbu:CBU_0572, cbu:CBU_1874, cbs:COXBURSA331_A2078, cbs:COXBURSA331_A1349